Primary amine metabolism in Salmonella enterica subsp enterica serovar Newport str Levine 1
Subsystem of AGORA2 Salmonella enterica subsp enterica serovar Newport str Levine 1, a genome-scale metabolic model of Salmonella enterica subsp enterica serovar Newport str Levine 1, version 2.01. It holds 3 reactions and 3 genes.

reaction | equation | compartment | EC | gene rule | PMID
Octopamine hydro-lyase (deaminating) | p-Hydroxyphenylethanolamine ⇌ (4-hydroxyphenyl)acetaldehyde + Ammonium | cytosol | - | WP_000427822.1 or SEENLE01_RS07850 | -
NADH:trimethylamine-N-oxide oxidoreductase, irreversible | FAD + H2O + trimethylamine → FADH2 + H+ + Trimethylamine N-oxide | cytosol | - | SEENLE01_RS00090 | -
NADH:trimethylamine-N-oxide oxidorductase, irreversible | 2 H+ + NADH + Trimethylamine N-oxide → H2O + NAD+ + trimethylamine | cytosol | - | SEENLE01_RS00090 | -